Starch and sucrose metabolism in Trichlorobacter lovleyi SZ
Subsystem of KBase model GCF_000020385.1, a genome-scale metabolic model of Trichlorobacter lovleyi SZ. It holds 7 reactions and 4 genes.
The model file names no subsystems; reactions are grouped by the subsystem or pathway that their identifiers have in BiGG, VMH, KEGG or MetaCyc, so a group may be only a fragment of its pathway.

1. ATP:alpha-D-glucose-1-phosphate adenylyltransferase (rxn00695_c0), EC 2.7.7.27
   ATP + Glucose-1-phosphate <=> PPi + ADPglucose  (cytosol)
   Genes: GLOV_RS07625

2. Amylomaltase (maltotriose) (rxn08126_c0), EC 2.4.1.25, 2.4.1.8, 3.2.1.20
   Maltose + Amylotriose <=> D-Glucose + Maltotetraose  (cytosol)
   Genes: GLOV_RS10130

3. Amylomaltase (maltotetraose) (rxn08127_c0), EC 2.4.1.25, 2.4.1.8, 3.2.1.20
   Maltose + Maltotetraose <=> D-Glucose + Maltopentaose  (cytosol)
   Genes: GLOV_RS10130

4. Amylomaltase (maltopentaose) (rxn08128_c0), EC 2.4.1.25, 2.4.1.8, 3.2.1.20
   Maltose + Maltopentaose <=> D-Glucose + Maltohexaose  (cytosol)
   Genes: GLOV_RS10130

5. alpha,alpha-Trehalose-6-phosphate phosphoglucohydrolase (rxn00606_c0), EC 3.2.1.122, 3.2.1.93
   D-Glucose + D-glucose-6-phosphate => H2O + Trehalose 6-phosphate  (cytosol)

6. Trehalose-6-phosphate phosphohydrolase (rxn02004_c0), EC 3.1.3.12
   H2O + Trehalose 6-phosphate => Phosphate + TRHL  (cytosol)
   Genes: GLOV_RS08960

7. CTP:alpha-D-glucose-1-phosphate cytidylyltransferase (rxn00702_c0), EC 2.7.7.33
   CTP + Glucose-1-phosphate <=> PPi + CDP-glucose  (cytosol)
   Genes: GLOV_RS03835

Genes: GLOV_RS10130, GLOV_RS07625, GLOV_RS08960, GLOV_RS03835